AGORA2 Escherichia coli O111 H11 str CVM9553: Heme synthesis
Organism: Escherichia coli O111 H11 str CVM9553
9 reactions and 8 genes.

1. Ferrochelatase, Cytosol (FCLTc)
   Fe2+ + Protoporphyrin => 2 H+ + Protoheme  (cytosol)
   Genes: BC10_RS18675

2. Heme O synthase (HEMEOS), EC 2.5.1.-
   Farnesyl diphosphate + H2O + Protoheme => Heme O + Diphosphate  (cytosol)
   Genes: BC10_RS18910

3. glutamate-1-semialdehyde aminotransferase (G1SAT), EC 5.4.3.8
   L-Glutamate 1-semialdehyde <=> 5-Amino-4-oxopentanoate  (cytosol)
   Genes: BC10_RS01050

4. Porphobilinogen Synthase (PPBNGS), EC 4.2.1.24
   2 5-Amino-4-oxopentanoate => 2 H2O + H+ + Porphobilinogen  (cytosol)
   Genes: BC10_RS22195

5. Hydroxymethylbilane Synthase (HMBS), EC 2.5.1.61, 4.3.1.8
   H2O + 4 Porphobilinogen => Hydroxymethylbilane + 4 Ammonium  (cytosol)
   Genes: BC10_RS19590

6. Uroporphyrinogen-Iii Synthase (UPP3S), EC 4.2.1.75
   Hydroxymethylbilane => H2O + Uroporphyrinogen III  (cytosol)
   Genes: BC10_RS19595

7. Uroporphyrinogen Decarboxylase (Uroporphyrinogen Iii) (UPPDC1), EC 4.1.1.37
   4 H+ + Uroporphyrinogen III => 4 CO2 + Coproporphyrinogen III  (cytosol)
   Genes: BC10_RS23380

8. Coproporphyrinogen Oxidase (O2 Required) (CPPPGO), EC 1.3.3.3
   Coproporphyrinogen III + 2 H+ + O2 => 2 CO2 + 2 H2O + Protoporphyrinogen IX  (cytosol)
   Genes: BC10_RS02125

9. uroporphyrinogen decarboxylase (uroporphyrinogen I) (UPPDC2b), EC 4.1.1.37
   UroporphyrinogenI + 4 H+ => 4 CO2 + Coproporphyrinogen I  (cytosol)
   Genes: BC10_RS23380

Genes: BC10_RS02125, BC10_RS18675, BC10_RS01050, BC10_RS18910, BC10_RS19590, BC10_RS22195, BC10_RS19595, BC10_RS23380